ZS_bin_17_pep (JianfengLiu1/Biohydrogen_GEMs_iMeta): Lipid Metabolism
Organism: an organism or community that the file does not name
5 reactions and 2 genes.
The model file names no subsystems; reactions are grouped by the subsystem or pathway that their identifiers have in BiGG, VMH, KEGG or MetaCyc, so a group may be only a fragment of its pathway.

1. Glycerophosphodiester phosphodiesterase (Glycerophosphocholine)
   Sn-Glycero-3-phosphocholine + H2O → Choline + Glycerol 3-phosphate + H+  (extracellular space)
   Genes: ZS_bin_17_GM000894

2. Glycerophosphodiester phosphodiesterase (Glycerophosphoethanolamine)
   Glycerophosphoglycerol + H2O → Glycerol 3-phosphate + Glycerol + H+  (extracellular space)
   Genes: ZS_bin_17_GM000894

3. Glycerophosphodiester phosphodiesterase (Glycerophosphoserine)
   Glycerophosphoserine + H2O → Glycerol 3-phosphate + H+ + L-Serine  (extracellular space)
   Genes: ZS_bin_17_GM000894

4. Glycerophosphodiester phosphodiesterase (Glycerophosphoglycerol)
   Glycerophosphoglycerol [extracellular space] + H2O [cytosol] → Glycerol 3-phosphate [cytosol] + Glycerol [cytosol] + H+ [cytosol]
   Genes: ZS_bin_17_GM000894

5. NAD diphosphatase, peroxisomal
   H2O + Nicotinamide adenine dinucleotide ⇌ AMP + NMN + 2 H+  (cytosol)
   Genes: ZS_bin_17_GM001222

Genes: ZS_bin_17_GM000894, ZS_bin_17_GM001222